One subsystem of Lactobacillus reuteri strain 482_46 (Tjmoutinho/Lactobacillus), a genome-scale metabolic model of Limosilactobacillus reuteri: 4 reactions and 3 genes.
The model file names no subsystems; reactions are grouped by the subsystem or pathway that their identifiers have in BiGG, VMH, KEGG or MetaCyc, so a group may be only a fragment of its pathway.

1. rxn04779, EC 3.5.4.-
   H2O + H+ + Cyromazine ⇌ NH3 + N-Cyclopropylammeline  (cytosol)
   Genes: 1598_._175_._peg_._1258

2. rxn04780, EC 3.5.4.-
   H2O + H+ + N-Cyclopropylammeline ⇌ NH3 + N-Cyclopropylammelide  (cytosol)
   Genes: 1598_._175_._peg_._1258

3. rxn04781, EC 3.5.4.-
   H2O + H+ + N-Cyclopropylammelide ⇌ Cyanuric acid + Cyclopropylamine  (cytosol)
   Genes: 1598_._175_._peg_._1258

4. biuret amidohydrolase, EC 3.5.1.84
   H2O + Biuret ⇌ NH3 + Allophanate  (cytosol)
   Genes: 1598_._175_._peg_._1272 or 1598_._175_._peg_._2087

Genes: 1598_._175_._peg_._1258, 1598_._175_._peg_._1272, 1598_._175_._peg_._2087

Subsystem: Atrazine degradation